A KEGG organism pathway
Organism: Girardinichthys multiradiatus (darkedged splitfin) (Eukaryotes > Animals > Fishes > other Teleostei) (part 14 of 14)
Genes are placed on KEGG's reference pathway by orthology. The organism may not use every step.

Further reactions
15(S)-HPETE <=> (15S)-15-Hydroxy-5,8,11-cis-13-trans-eicosatetraenoate. 2 Glutathione + 15(S)-HPETE <=> Glutathione disulfide + (15S)-15-Hydroxy-5,8,11-cis-13-trans-eicosatetraenoate + H2O (R07035, EC 1.11.1.12). Catalysed by phospholipid-hydroperoxide glutathione peroxidase: 124869953, gpx4a.
15(S)-HPETE <=> 15H-11,12-EETA (R07042, EC 1.14.14.1). Catalysed by cytochrome P450 family 2 subfamily J: 124873252, 124873920.
15H-11,12-EETA <=> 11,12,15-THETA. 15H-11,12-EETA + H2O <=> 11,12,15-THETA (R07044, EC 1.14.14.1). Catalysed by cytochrome P450 family 2 subfamily J: 124873252, 124873920.
11H-14,15-EETA <=> 11,14,15-THETA. 11H-14,15-EETA + H2O <=> 11,14,15-THETA (R07045, EC 1.14.14.1). Catalysed by cytochrome P450 family 2 subfamily J: 124873252, 124873920.
19(S)-HETE <=> Arachidonate. Arachidonate + [Reduced NADPH---hemoprotein reductase] + Oxygen <=> 19(S)-HETE + [Oxidized NADPH---hemoprotein reductase] + H2O (R07046, EC 1.14.14.1, 1.14.14.80). Catalysed by cytochrome P450 family 2 subfamily J: 124873252, 124873920; long-chain fatty acid omega-monooxygenase: cyp2u1.
9(10)-EpOME <=> Linoleate. Linoleate + Oxygen + NADPH + H+ <=> 9(10)-EpOME + NADP+ + H2O (R07055, EC 1.14.14.1). Catalysed by cytochrome P450 family 2 subfamily J: 124873252, 124873920; cytochrome P450 family 3 subfamily A: 124859475, 124868738, 124868739.
12(13)-EpOME <=> Linoleate. Linoleate + Oxygen + NADPH + H+ <=> 12(13)-EpOME + NADP+ + H2O (R07056, EC 1.14.14.1). Catalysed by cytochrome P450 family 2 subfamily J: 124873252, 124873920; cytochrome P450 family 3 subfamily A: 124859475, 124868738, 124868739.
1-(1-Alkenyl)-sn-glycero-3-phosphoethanolamine <=> O-1-Alk-1-enyl-2-acyl-sn-glycero-3-phosphoethanolamine. O-1-Alk-1-enyl-2-acyl-sn-glycero-3-phosphoethanolamine + H2O <=> 1-(1-Alkenyl)-sn-glycero-3-phosphoethanolamine + Carboxylate (R07379, EC 3.1.1.4). Catalysed by secretory phospholipase A2: pla2g12b, 124863414, 124864859, 124868236, pla2g12a, 124872100, pla2g3, 124877275, 124877493, 124878068, proca1; phospholipase B1, membrane-associated: plb1, 124881653, si:dkey-177p2.18; cytosolic phospholipase A2: pla2g4ab; calcium-independent phospholipase A2: pla2g6; HRAS-like suppressor 3: 124855715, 124859960, plaat1l, 124865197, 124877726, 124877727, 124877920, 124878533.
1-(1-Alkenyl)-sn-glycero-3-phosphoethanolamine <=> 1-(1-Alkenyl)-sn-glycerol. 1-(1-Alkenyl)-sn-glycero-3-phosphoethanolamine + H2O <=> 1-(1-Alkenyl)-sn-glycerol + Ethanolamine phosphate (R07380, EC 3.1.4.-). Catalysed by ectonucleotide pyrophosphatase/phosphodiesterase family member 6: enpp6 (124860282).
1-(1-Alkenyl)-sn-glycero-3-phosphoethanolamine <=> 1-(1-Alkenyl)-sn-glycero-3-phosphate. 1-(1-Alkenyl)-sn-glycero-3-phosphoethanolamine + H2O <=> 1-(1-Alkenyl)-sn-glycero-3-phosphate + Ethanolamine (R07388, EC 3.1.4.39). Catalysed by ectonucleotide pyrophosphatase/phosphodiesterase family member 2: enpp2 (124865761), enpp2l (124879420); lysophospholipase D: gdpd3a (124863794), gdpd1 (124884128).
4-Fluoromuconolactone <=> 2-Maleylacetate. 4-Fluoromuconolactone + H2O <=> 2-Maleylacetate + Hydrofluoric acid (R08121, EC 3.1.1.45). Catalysed by carboxymethylenebutenolidase: cmbl.
9-cis-Retinol <=> 9-cis-Retinal. 9-cis-Retinol + NAD+ <=> 9-cis-Retinal + NADH + H+ (R08382, EC 1.1.1.315). Catalysed by 11-cis-retinol dehydrogenase / 3alpha-hydroxysteroid dehydrogenase: rdh5.
9-cis-Retinal <=> 9-cis-Retinoic acid. 9-cis-Retinal + Oxygen + H2O <=> 9-cis-Retinoic acid + Hydrogen peroxide (R08384, EC 1.2.3.1). Catalysed by aldehyde oxidase: aox6.
9-cis-Retinal <=> 9-cis-Retinoic acid. 9-cis-Retinal + NAD+ + H2O <=> 9-cis-Retinoic acid + NADH + H+ (R08385, EC 1.2.1.36). Catalysed by retinal dehydrogenase: aldh1a3, aldh1a2.
9-cis-Retinol <=> 9-cis-Retinal. 9-cis-Retinol + NADP+ <=> 9-cis-Retinal + NADPH + H+ (R08383, EC 1.1.1.-). Catalysed by dehydrogenase/reductase SDR family member 4: dhrs4; retinol dehydrogenase 12: rdh12, rdh12l, si:dkey-73n8.3, zgc:112332, 124860947, crdhl, si:ch211-107o10.3.
Allopregnanolone <=> 5alpha-Pregnane-3alpha,17alpha-diol-20-one. Allopregnanolone + [Reduced NADPH---hemoprotein reductase] + Oxygen <=> 5alpha-Pregnane-3alpha,17alpha-diol-20-one + [Oxidized NADPH---hemoprotein reductase] + H2O (R13213, EC 1.14.14.19). Catalysed by steroid 17alpha-monooxygenase / 17alpha-hydroxyprogesterone deacetylase: cyp17a1, 124881307.
N-Acetyl-D-galactosamine <=> N-Acetyl-alpha-D-galactosamine 1-phosphate. N-Acetyl-D-galactosamine + ATP <=> N-Acetyl-alpha-D-galactosamine 1-phosphate + ADP (R08967, EC 2.7.1.157). Catalysed by N-acetylgalactosamine kinase: galk2 (124884767).
Links Long-chain acyl-CoA and CoA. Long-chain acyl-CoA + H2O <=> Long-chain fatty acid + CoA (R09450, EC 3.1.2.2). Catalysed by acyl-coenzyme A thioesterase 1/2/4: 124856707, 124869367, 124869528, 124869552, 124870403, 124870404, 124870435, 124882787; acyl-coenzyme A thioesterase THEM4: them4 (124864046); acyl-coenzyme A thioesterase 7: acot7; acyl-coenzyme A thioesterase MBLAC2: mblac2 (124877884).
Prostaglandin F2alpha <=> Prostaglandin H2. Thioredoxin + Prostaglandin H2 <=> Thioredoxin disulfide + Prostaglandin F2alpha (R09506, EC 1.11.1.20). Catalysed by prostamide/prostaglandin F2alpha synthase: prxl2b (124856148).
FADH2 <=> FAD. FAD + NADPH + H+ <=> FADH2 + NADP+ (R09520, EC 1.5.1.30). Catalysed by biliverdin reductase / flavin reductase: blvrb.
Phosphatidylinositol-3,4,5-trisphosphate <=> 1-Phosphatidyl-1D-myo-inositol 3,4-bisphosphate. Phosphatidylinositol-3,4,5-trisphosphate + H2O <=> 1-Phosphatidyl-1D-myo-inositol 3,4-bisphosphate + Orthophosphate (R09827, EC 3.1.3.36, 3.1.3.86). Catalysed by inositol polyphosphate 5-phosphatase INPP5B/F: ocrl, inpp5b; phosphatidylinositol-3,4,5-trisphosphate 5-phosphatase 1: inpp5d (124874537); phosphatidylinositol-3,4,5-trisphosphate 5-phosphatase 2: inppl1b (124860385), inppl1a (124883607); inositol polyphosphate 5-phosphatase INPP5E: inpp5e; synaptojanin: synj1.
Leukotriene C4 <=> Leukotriene D4. Leukotriene C4 + H2O <=> Leukotriene D4 + L-Glutamate (R09875, EC 3.4.19.14). Catalysed by gamma-glutamyltranspeptidase / glutathione hydrolase / leukotriene-C4 hydrolase: 124872250, ggt1b, 124877363, ggt1a.
2,3-Epoxymenaquinone <=> Menaquinol. 2,3-Epoxymenaquinone + Gla protein + H2O <=> Menaquinol + Gla protein precursor + CO2 + Oxygen (R09991, EC 4.1.1.90). Catalysed by vitamin K-dependent gamma-carboxylase: ggcx.
2,3-Epoxymenaquinone <=> Menaquinone. 2,3-Epoxymenaquinone + Dithiothreitol <=> Menaquinone + Oxidized dithiothreitol + H2O (R09992, EC 1.17.4.4). Catalysed by vitamin-K-epoxide reductase (warfarin-sensitive): vkorc1, vkorc1l1.
Linamarin <=> Acetone cyanohydrin. Linamarin + H2O <=> Acetone cyanohydrin + beta-D-Glucose (R10040, EC 3.2.1.21). Catalysed by beta-glucosidase: gba3.
N-Acetylaspartylglutamate <=> N-Acetyl-L-aspartate. ATP + N-Acetyl-L-aspartate + L-Glutamate <=> ADP + Orthophosphate + N-Acetylaspartylglutamate (R10678, EC 6.3.2.41). Catalysed by beta-citrylglutamate/N-acetylaspartylglutamate synthase: rimkla.
Very-long-chain (3R)-3-hydroxyacyl-CoA <=> Very-long-chain 3-oxoacyl-CoA. Very-long-chain (3R)-3-hydroxyacyl-CoA + NADP+ <=> Very-long-chain 3-oxoacyl-CoA + NADPH + H+ (R10826, EC 1.1.1.330). Catalysed by 17beta-estradiol 17-dehydrogenase / very-long-chain 3-oxoacyl-CoA reductase: hsd17b12a, hsd17b12b, hsd20b2.
Very-long-chain (3R)-3-hydroxyacyl-CoA <=> Very-long-chain trans-2,3-dehydroacyl-CoA. Very-long-chain (3R)-3-hydroxyacyl-CoA <=> Very-long-chain trans-2,3-dehydroacyl-CoA + H2O (R10827, EC 4.2.1.134). Catalysed by very-long-chain (3R)-3-hydroxyacyl-CoA dehydratase: hacd1 (124858487), 124866441, hacd2 (124871486), hacd4 (124880450), hacd3 (124883187).
1-Phosphatidyl-1D-myo-inositol 3,5-bisphosphate <=> 1-Phosphatidyl-1D-myo-inositol 5-phosphate. 1-Phosphatidyl-1D-myo-inositol 3,5-bisphosphate + H2O <=> 1-Phosphatidyl-1D-myo-inositol 5-phosphate + Orthophosphate (R10928, EC 3.1.3.95). Catalysed by myotubularin: mtm1; myotubularin-related protein 1/2: mtmr2 (124876191), mtmr1a (124881048); myotubularin-related protein 3/4: mtmr4 (124876381), mtmr3 (124878074); myotubularin-related protein 6/7/8: mtmr6 (124858470), mtmr7a (124859893), mtmr7b (124867965); myotubularin-related protein 14: mtmr14 (124856493).
1-Phosphatidyl-1D-myo-inositol 5-phosphate <=> 1-Phosphatidyl-D-myo-inositol 4,5-bisphosphate. ATP + 1-Phosphatidyl-1D-myo-inositol 5-phosphate <=> ADP + 1-Phosphatidyl-D-myo-inositol 4,5-bisphosphate (R05803, EC 2.7.1.149). Catalysed by 1-phosphatidylinositol-5-phosphate 4-kinase: 124856882, pip4k2aa (124857790), 124868287, pip4k2ca (124874702).
(S)-2-Aminobutanoate <=> 2-Oxobutanoate. (S)-2-Aminobutanoate + 2-Oxoglutarate <=> 2-Oxobutanoate + L-Glutamate (R10991, EC 2.6.1.42). Catalysed by branched-chain amino acid aminotransferase: 124862622, 124864193, bcat1.
(S)-2-Aminobutanoate <=> 2-Oxobutanoate. L-Alanine + 2-Oxobutanoate <=> Pyruvate + (S)-2-Aminobutanoate (R10992, EC 2.6.1.44). Catalysed by alanine-glyoxylate transaminase / (R)-3-amino-2-methylpropionate-pyruvate transaminase: agxt2.
(S)-2-Aminobutanoate <=> gamma-L-Glutamyl-L-2-aminobutyrate. ATP + L-Glutamate + (S)-2-Aminobutanoate <=> ADP + Orthophosphate + gamma-L-Glutamyl-L-2-aminobutyrate (R10993, EC 6.3.2.2). Catalysed by glutamate---cysteine ligase catalytic subunit: gclc; glutamate---cysteine ligase regulatory subunit: gclm.
gamma-L-Glutamyl-L-2-aminobutyrate <=> Ophthalmate. ATP + gamma-L-Glutamyl-L-2-aminobutyrate + Glycine <=> ADP + Orthophosphate + Ophthalmate (R10994, EC 6.3.2.3). Catalysed by glutathione synthase: gss.
1-Phosphatidyl-1D-myo-inositol 3,5-bisphosphate <=> 1-Phosphatidyl-1D-myo-inositol 3-phosphate. 1-Phosphatidyl-1D-myo-inositol 3,5-bisphosphate + H2O <=> 1-Phosphatidyl-1D-myo-inositol 3-phosphate + Orthophosphate (R12124, EC 3.1.3.-). Catalysed by phosphatidylinositol 3,5-bisphosphate 5-phosphatase: fig4a (124882440).
Polyprenol <=> Dolichol. Dolichol + NADP+ <=> Polyprenol + NADPH + H+ (R12299, EC 1.3.1.94). Catalysed by 3-oxo-5-alpha-steroid 4-dehydrogenase 3 / polyprenol reductase: srd5a3.
Dolichol <=> Dolichyl phosphate. CTP + Dolichol <=> CDP + Dolichyl phosphate (R01018, EC 2.7.1.108). Catalysed by dolichol kinase: dolk (124872431).
Dolichol <=> Dolichal. Dolichol + NADP+ <=> Dolichal + NADPH + H+ (R13403, EC 1.1.1.441). Catalysed by polyprenol dehydrogenase [NAD(P)H]: dhrsx (124861331), 124871460.
Dolichal <=> ditrans,polycis-Polyprenal. Dolichal + NADP+ <=> ditrans,polycis-Polyprenal + NADPH + H+ (R13444, EC 1.3.1.94). Catalysed by 3-oxo-5-alpha-steroid 4-dehydrogenase 3 / polyprenol reductase: srd5a3.
C22972 <=> C22966 + Hexadecanoic acid. C22972 + H2O <=> C22966 + Hexadecanoic acid (R12687, EC 3.-.-.-). Catalysed by GPI inositol-deacylase: pgap1.
C22966 <=> C22967. C22966 + H2O <=> C22967 + Unsaturated fatty acid (R13395, EC 3.1.1.-). Catalysed by post-GPI attachment to proteins factor 3: pgap3.
Daidzin <=> Daidzein. Daidzin + H2O <=> Daidzein + beta-D-Glucose (R13051, EC 3.2.1.21). Catalysed by beta-glucosidase: gba3.
5alpha-Pregnane-3,20-dione <=> 5alpha-Pregnan-17alpha-ol-3,20-dione. 5alpha-Pregnane-3,20-dione + [Reduced NADPH---hemoprotein reductase] + Oxygen <=> 5alpha-Pregnan-17alpha-ol-3,20-dione + [Oxidized NADPH---hemoprotein reductase] + H2O (R13212, EC 1.14.14.19). Catalysed by steroid 17alpha-monooxygenase / 17alpha-hydroxyprogesterone deacetylase: cyp17a1, 124881307.
(GlcN)1 (Man)3 (EtN)2 (P)2 (protein)1 (Ino-P)1 <=> (GalNAc)1 (GlcN)1 (Man)3 (EtN)2 (P)2 (protein)1 (Ino-P)1. UDP-N-acetyl-D-galactosamine + G13046 <=> UDP + G13350 (R13390). Catalysed by post-GPI attachment to proteins factor 4: pgap4 (124868212).
(GalNAc)1 (GlcN)1 (Man)3 (EtN)2 (P)2 (protein)1 (Ino-P)1 <=> (Gal)1 (GalNAc)1 (GlcN)1 (Man)3 (EtN)2 (P)2 (protein)1 (Ino-P)1. UDP-D-galactose + G13350 <=> UDP + G13351 (R13391, EC 2.4.1.62). Catalysed by ganglioside galactosyltransferase: b3galt4.
Polyprenol <=> ditrans,polycis-Polyprenal. Polyprenol + NAD+ <=> ditrans,polycis-Polyprenal + NADH + H+ (R13402, EC 1.1.1.441). Catalysed by polyprenol dehydrogenase [NAD(P)H]: dhrsx, 124871460.
21-Deoxycortisol <=> 11beta-Hydroxyandrost-4-ene-3,17-dione. 21-Deoxycortisol + [Reduced NADPH---hemoprotein reductase] + Oxygen <=> 11beta-Hydroxyandrost-4-ene-3,17-dione + Acetate + [Oxidized NADPH---hemoprotein reductase] + H2O (R13460, EC 1.14.14.32). Catalysed by steroid 17alpha-monooxygenase / 17alpha-hydroxyprogesterone deacetylase: cyp17a1, 124881307.
Acyl-[acyl-carrier protein] + Malonyl-[acyl-carrier protein] <=> 3-Oxoacyl-[acyl-carrier protein] + CO2 + Acyl-carrier protein (R02768, EC 2.3.1.179). Catalysed by 3-oxoacyl-[acyl-carrier-protein] synthase II: oxsm.

Other genes on the map
124855878: cytochrome b-c1 complex subunit Rieske, mitochondrial-like [K00411; EC 7.1.1.8]
uqcrfs1 (124867154): cytochrome b-c1 complex subunit Rieske, mitochondrial [K00411; EC 7.1.1.8]
cyc1 (124856232): ubiquinol-cytochrome c reductase cytochrome c1 subunit [K00413]
uqcrc1 (124857541): ubiquinol-cytochrome c reductase core subunit 1 [K00414]
124864494: cytochrome b-c1 complex subunit 2, mitochondrial-like [K00415]
uqcrh (124873251): cytochrome b-c1 complex subunit 6, mitochondrial [K00416]
uqcrb (124879143): ubiquinol-cytochrome c reductase subunit 7 [K00417]
uqcrq (124860526): ubiquinol-cytochrome c reductase subunit 8 [K00418]
uqcr10 (124872719): ubiquinol-cytochrome c reductase subunit 9 [K00419]
scdb (124859359): stearoyl-CoA desaturase b [K00507; EC 1.14.19.1]
scd (124875489): acyl-CoA desaturase [K00507; EC 1.14.19.1]
b3gat1b (124876878): galactosylgalactosylxylosylprotein 3-beta-glucuronosyltransferase 1 [K00735; EC 2.4.1.135]
b3gat1a (124883500): galactosylgalactosylxylosylprotein 3-beta-glucuronosyltransferase 1 isoform X1 [K00735; EC 2.4.1.135]
st6gal2a (124871936): beta-galactoside alpha-2,6-sialyltransferase 2 [K00779; EC 2.4.3.1]
glceb (124867026): D-glucuronyl C5-epimerase B isoform X1 [K01793; EC 5.1.3.17]
atp5pb (124866791): F-type H+-transporting ATPase subunit b [K02127]
124867081: F-type H+-transporting ATPase subunit c [K02128]
atp5mc3a (124870950): F-type H+-transporting ATPase subunit c [K02128]
124873163: F-type H+-transporting ATPase subunit e [K02129]
124863692: ATP synthase subunit f, mitochondrial-like [K02130]
atp5pf (124861552): F-type H+-transporting ATPase subunit 6 [K02131]
atp5f1a (124873128): F-type H+-transporting ATPase subunit alpha [K02132]
124878487: F-type H+-transporting ATPase subunit alpha [K02132]
atp5f1b (124861340): ATP synthase subunit beta, mitochondrial [K02133; EC 7.1.2.2]
atp5f1d (124873424): F-type H+-transporting ATPase subunit delta [K02134]
atp5f1e (124883576): F-type H+-transporting ATPase subunit epsilon [K02135]
atp5f1c (124882767): F-type H+-transporting ATPase subunit gamma [K02136]
atp5po (124860617): F-type H+-transporting ATPase subunit O [K02137]
atp5pd (124867813): F-type H+-transporting ATPase subunit d [K02138]
124869515: ATP synthase subunit g, mitochondrial-like [K02140]
atp6v1h (124869707): V-type H+-transporting ATPase subunit H [K02144]
atp6v1ab (124858379): V-type proton ATPase catalytic subunit A [K02145; EC 7.1.2.2]
124875818: V-type proton ATPase catalytic subunit A [K02145; EC 7.1.2.2]
atp6v0d1 (124866537): V-type H+-transporting ATPase subunit d [K02146]
atp6v1b2a (124859108): V-type proton ATPase subunit B, kidney isoform [K02147]
atp6v1b2b (124872649): V-type proton ATPase subunit B, brain isoform [K02147]
atp6v1c2 (124855110): V-type H+-transporting ATPase subunit C [K02148]
atp6v1c1a (124863362): V-type H+-transporting ATPase subunit C [K02148]
atp6v1c1b (124878754): V-type H+-transporting ATPase subunit C [K02148]
atp6v1d (124881544): V-type H+-transporting ATPase subunit D [K02149]
atp6v1e1a (124855525): V-type H+-transporting ATPase subunit E [K02150]
atp6v1e1b (124882675): V-type H+-transporting ATPase subunit E [K02150]
atp6v1f (124882720): V-type H+-transporting ATPase subunit F [K02151]
atp6v1g1 (124872080): V-type H+-transporting ATPase subunit G [K02152]
atp6v0e1 (124860578): V-type H+-transporting ATPase subunit e [K02153]
atp6v0e2 (124868953): V-type H+-transporting ATPase subunit e [K02153]
tcirg1b (124860572): T cell immune regulator 1, ATPase H+ transporting V0 subunit a3b [K02154]
124863163: V-type proton ATPase 116 kDa subunit a 1-like isoform X1 [K02154]
124864406: V-type proton ATPase 116 kDa subunit a 1-like isoform X1 [K02154]
atp6v0a2a (124872409): V-type proton ATPase 116 kDa subunit a 2 [K02154]
124874883: V-type proton ATPase 116 kDa subunit a 1-like isoform X1 [K02154]
atp6v0a2b (124878180): V-type proton ATPase 116 kDa subunit a [K02154]
124862337: V-type H+-transporting ATPase 16kDa proteolipid subunit [K02155]
124865017: V-type H+-transporting ATPase 16kDa proteolipid subunit [K02155]
atp6v0cb (124875438): V-type H+-transporting ATPase 16kDa proteolipid subunit [K02155]
cox11 (124874887): cytochrome c oxidase assembly protein subunit 11 [K02258]
124871535: cytochrome c oxidase assembly protein subunit 17 [K02260]
cox4i1 (124867454): cytochrome c oxidase subunit 4 isoform 1, mitochondrial [K02263]
124867291: cytochrome c oxidase subunit 5A, mitochondrial-like [K02264]
124857066: cytochrome c oxidase subunit 6c [K02268]
124882136: cytochrome c oxidase subunit 7A2, mitochondrial isoform X1 [K02270]
124876036: cytochrome c oxidase subunit 7b [K02271]
124878194: cytochrome c oxidase subunit 7c [K02272]
fuom (124858717): fucose mutarotase isoform X1 [K02431; EC 5.1.3.29]
gnpda1 (124860490): glucosamine-6-phosphate isomerase 1 [K02564; EC 3.5.99.6]
124884900: glucosamine-6-phosphate isomerase 2 [K02564; EC 3.5.99.6]
124860165: bifunctional heparan sulfate N-deacetylase/N-sulfotransferase 1-like [K02576; EC 3.5.1.-, 2.8.2.8]
ndst2a (124859010): bifunctional heparan sulfate N-deacetylase/N-sulfotransferase 2 [K02577; EC 3.5.1.-, 2.8.2.8]
ndst3 (124868910): bifunctional heparan sulfate N-deacetylase/N-sulfotransferase 4 isoform X1 [K02579; EC 3.5.1.-, 2.8.2.8]
slc33a1 (124884238): MFS transporter, PAT family, solute carrier family 33 (acetyl-CoA transportor), member 1 [K03372; EC 2.3.1.-]
atp6v0b (124870619): V-type H+-transporting ATPase 21kDa proteolipid subunit [K03661]
atp6ap1b (124869485): V-type H+-transporting ATPase S1 subunit [K03662]
atp6ap1a (124876055): V-type H+-transporting ATPase S1 subunit [K03662]
ndufs4 (124877373): NADH dehydrogenase (ubiquinone) Fe-S protein 4 [K03937]
ndufs5 (124879549): NADH dehydrogenase (ubiquinone) Fe-S protein 5 [K03938]
ndufs6 (124879918): NADH dehydrogenase (ubiquinone) Fe-S protein 6 [K03939]
ndufv3 (124870962): NADH dehydrogenase (ubiquinone) flavoprotein 3 [K03944]
ndufa1 (124860114): NADH dehydrogenase (ubiquinone) 1 alpha subcomplex subunit 1 [K03945]
ndufa2 (124876085): NADH dehydrogenase (ubiquinone) 1 alpha subcomplex subunit 2 [K03946]
ndufa3 (124865363): NADH dehydrogenase (ubiquinone) 1 alpha subcomplex subunit 3 [K03947]
124874766: cytochrome c oxidase subunit NDUFA4-like [K03948]
ndufa4l2a (124875936): NADH dehydrogenase [ubiquinone] 1 alpha subcomplex subunit 4-like 2 [K03948]
ndufa5 (124882865): NADH dehydrogenase (ubiquinone) 1 alpha subcomplex subunit 5 [K03949]
ndufa7 (124874129): NADH dehydrogenase (ubiquinone) 1 alpha subcomplex subunit 7 [K03951]
ndufa8 (124872585): NADH dehydrogenase (ubiquinone) 1 alpha subcomplex subunit 8 [K03952]
ndufa9a (124856412): NADH dehydrogenase (ubiquinone) 1 alpha subcomplex subunit 9 [K03953]
ndufa10 (124871703): NADH dehydrogenase (ubiquinone) 1 alpha subcomplex subunit 10 [K03954]
124864441: acyl carrier protein, mitochondrial-like [K03955]
ndufa11 (124873532): NADH dehydrogenase (ubiquinone) 1 alpha subcomplex subunit 11 [K03956]
124882141: NADH dehydrogenase (ubiquinone) 1 beta subcomplex subunit 1 [K03957]
ndufb2 (124883261): NADH dehydrogenase (ubiquinone) 1 beta subcomplex subunit 2 [K03958]
ndufb4 (124857831): NADH dehydrogenase (ubiquinone) 1 beta subcomplex subunit 4 [K03960]
ndufb5 (124874179): NADH dehydrogenase (ubiquinone) 1 beta subcomplex subunit 5 [K03961]
ndufb6 (124868113): NADH dehydrogenase (ubiquinone) 1 beta subcomplex subunit 6 [K03962]
ndufb7 (124868155): NADH dehydrogenase (ubiquinone) 1 beta subcomplex subunit 7 [K03963]
ndufb8 (124874869): NADH dehydrogenase (ubiquinone) 1 beta subcomplex subunit 8 [K03964]
ndufb9 (124879991): NADH dehydrogenase (ubiquinone) 1 beta subcomplex subunit 9 [K03965]
ndufc1 (124860384): NADH dehydrogenase (ubiquinone) 1 subunit C1 [K03967]
ndufc2 (124884269): NADH dehydrogenase (ubiquinone) 1 subunit C2 [K03968]
gpaa1 (124869412): GPI-anchor transamidase subunit GAA1 [K05289]
pigk (124870527): GPI-anchor transamidase subunit K [K05290]
pigs (124875929): GPI-anchor transamidase subunit S [K05291]
pigt (124876353): GPI-anchor transamidase subunit T [K05292]
pigu (124857566): GPI-anchor transamidase subunit U [K05293]
124858624: cytochrome c [K08738]
b4galnt3b (124860987): beta-1,4-N-acetylgalactosaminyltransferase 3 [K09656; EC 2.4.1.244]
b4galnt4a (124855303): N-acetyl-beta-glucosaminyl-glycoprotein 4-beta-N-acetylgalactosaminyltransferase 1 isoform X1 [K09657; EC 2.4.1.244]
chst10 (124861249): carbohydrate 3-sulfotransferase 10 [K09674; EC 2.8.2.-]
b3gat2 (124859057): galactosylgalactosylxylosylprotein 3-beta-glucuronosyltransferase 2 [K10157; EC 2.4.1.135]
ndufb11 (124868152): NADH dehydrogenase (ubiquinone) 1 beta subcomplex subunit 11 [K11351]
ndufa12 (124882884): NADH dehydrogenase (ubiquinone) 1 alpha subcomplex subunit 12 [K11352]
ndufa13 (124870614): NADH dehydrogenase (ubiquinone) 1 alpha subcomplex subunit 13 [K11353]
pdhx (124856146): dihydrolipoamide dehydrogenase-binding protein of pyruvate dehydrogenase complex [K13997]
si:dkey-96f10.1 (124876066): 6-phosphofructo-2-kinase/fructose-2, 6-bisphosphatase isoform X1 [K19028; EC 2.7.1.105, 3.1.3.46]
pfkfb1 (124883183): 6-phosphofructo-2-kinase/fructose-2, 6-bisphosphatase 1 isoform X1 [K19028; EC 2.7.1.105, 3.1.3.46]
pfkfb2b (124857231): 6-phosphofructo-2-kinase/fructose-2, 6-bisphosphatase 2 isoform X1 [K19029; EC 2.7.1.105, 3.1.3.46]
124870056: 6-phosphofructo-2-kinase/fructose-2, 6-bisphosphatase 2-like isoform X1 [K19029; EC 2.7.1.105, 3.1.3.46]
pfkfb4a (124856138): 6-phosphofructo-2-kinase/fructose-2, 6-bisphosphatase 4a isoform X1 [K19030; EC 2.7.1.105, 3.1.3.46]
pfkfb4b (124857164): 6-phosphofructo-2-kinase/fructose-2, 6-bisphosphatase 4b isoform X1 [K19030; EC 2.7.1.105, 3.1.3.46]

This pathway is Metabolic pathways - Girardinichthys multiradiatus (darkedged splitfin).
KEGG pathway gmu01100

Modules complete in this genome
Steroid hormone biosynthesis, cholesterol => pregnenolone => progesterone (M00107)
C21-Steroid hormone biosynthesis, progesterone => cortisol/cortisone (M00109)
C19/C18-Steroid hormone biosynthesis, pregnenolone => androstenedione => estrone (M00110)
Serine biosynthesis, glycerate-3P => serine (M00020)
GABA (gamma-Aminobutyrate) shunt (M00027)
Thyroid hormone biosynthesis, tyrosine => triiodothyronine/thyroxine (M00043)
C10-C20 isoprenoid biosynthesis, non-plant eukaryotes (M00367)
Urea cycle (M00029)
Methionine degradation (M00035)
Ubiquinone biosynthesis, eukaryotes, 4-hydroxybenzoate + polyprenyl-PP => ubiquinone (M00128)
Pyrimidine degradation, uracil => beta-alanine, thymine => 3-aminoisobutanoate (M00046)
De novo purine biosynthesis, PRPP + glutamine => IMP (M00048)
Adenine ribonucleotide biosynthesis, IMP => ADP,ATP (M00049)
Guanine ribonucleotide biosynthesis, IMP => GDP,GTP (M00050)
Pyrimidine ribonucleotide biosynthesis, UMP => UDP/UTP,CDP/CTP (M00052)
Inositol phosphate metabolism, PI=> PIP2 => Ins(1,4,5)P3 => Ins(1,3,4,5)P4 (M00130)
Inositol phosphate metabolism, Ins(1,3,4,5)P4 => Ins(1,3,4)P3 => myo-inositol (M00131)
Inositol phosphate metabolism, Ins(1,3,4)P3 => phytate (M00132)
Polyamine biosynthesis, arginine => ornithine => putrescine (M00134)
Lysine degradation, lysine => saccharopine => acetoacetyl-CoA (M00032)
Deoxyribonucleotide biosynthesis, ADP/GDP/CDP/UDP => dATP/dGTP/dCTP/dUTP (M00053)
Methionine salvage pathway (M00034)
Leucine degradation, leucine => acetoacetate + acetyl-CoA (M00036)
beta-Oxidation, acyl-CoA synthesis (M00086)
GABA biosynthesis, eukaryotes, putrescine => GABA (M00135)
GPI-anchor biosynthesis, core oligosaccharide (M00065)
Lactosylceramide biosynthesis (M00066)
C1-unit interconversion, eukaryotes (M00141)
N-glycan precursor biosynthesis (M00055)
Glycosaminoglycan biosynthesis, linkage tetrasaccharide (M00057)
Glycosaminoglycan biosynthesis, chondroitin sulfate backbone (M00058)
Glycosaminoglycan biosynthesis, heparan sulfate backbone (M00059)
Cysteine biosynthesis, homocysteine + serine => cysteine (M00338)
Melatonin biosynthesis, animals, tryptophan => serotonin => melatonin (M00037)
Tryptophan metabolism, tryptophan => kynurenine => 2-aminomuconate (M00038)
Catecholamine biosynthesis, tyrosine => dopamine => noradrenaline => adrenaline (M00042)
Tyrosine degradation, tyrosine => homogentisate (M00044)
Histidine degradation, histidine => N-formiminoglutamate => glutamate (M00045)
Creatine pathway (M00047)
NADH dehydrogenase (ubiquinone) Fe-S protein/flavoprotein complex, mitochondria (M00143)
Succinate dehydrogenase (ubiquinone) (M00148)
Citrate cycle, first carbon oxidation, oxaloacetate => 2-oxoglutarate (M00010)
Citrate cycle, second carbon oxidation, 2-oxoglutarate => oxaloacetate (M00011)
Glycolysis, core module involving three-carbon compounds (M00002)
Gluconeogenesis, oxaloacetate => fructose-6P (M00003)
Pentose phosphate pathway (Pentose phosphate cycle) (M00004)
PRPP biosynthesis, ribose-5P => PRPP (M00005)
Pentose phosphate pathway, oxidative phase, glucose-6P => ribulose-5P (M00006)
Glycolysis (Embden-Meyerhof pathway), glucose => pyruvate (M00001)
Glutathione biosynthesis, glutamate => glutathione (M00118)
Fatty acid elongation in endoplasmic reticulum (M00415)
Pentose phosphate pathway, non-oxidative phase, fructose-6P => ribose-5P (M00007)
Citrate cycle (TCA cycle, Krebs cycle) (M00009)
Cholecalciferol biosynthesis (M00103)
Glucuronate pathway (uronate pathway) (M00014)
Proline biosynthesis, glutamate => proline (M00015)
Coenzyme A biosynthesis, pantothenate => CoA (M00120)
C5 isoprenoid biosynthesis, mevalonate pathway (M00095)
Acylglycerol degradation (M00098)
Sphingosine biosynthesis (M00099)
Sphingosine degradation (M00100)
Cholesterol biosynthesis, FPP => cholesterol (M00101)
Propanoyl-CoA metabolism, propanoyl-CoA => succinyl-CoA (M00741)
Purine degradation, xanthine => urea (M00546)
UDP-Glc biosynthesis, Glc => UDP-Glc (M00549)
Betaine biosynthesis, choline => betaine (M00555)
Glycine cleavage system (M00621)
Galactose degradation, Leloir pathway, galactose => alpha-D-glucose-1P (M00632)
UDP-Gal biosynthesis, Gal => UDP-Gal (M00554)
Sulfoglycolipids biosynthesis, ceramide/1-alkyl-2-acylglycerol => sulfatide/seminolipid (M00067)
Glycosphingolipid biosynthesis, ganglio series, LacCer => GT3 (M00069)
Glycosphingolipid biosynthesis, lacto-series, LacCer => Lc4Cer (M00070)
Glycosphingolipid biosynthesis, neolacto-series, LacCer => nLc4Cer (M00071)
N-glycosylation by oligosaccharyltransferase (M00072)
N-glycan precursor trimming (M00073)
N-glycan biosynthesis, complex type (M00075)
Dermatan sulfate degradation (M00076)
Chondroitin sulfate degradation (M00077)
V-type ATPase, eukaryotes (M00160)
Heparan sulfate degradation (M00078)
Keratan sulfate degradation (M00079)
Fatty acid biosynthesis, initiation (M00082)
Fatty acid biosynthesis, elongation (M00083)
Pyruvate oxidation, pyruvate => acetyl-CoA (M00307)
Fatty acid elongation in mitochondria (M00085)
beta-Oxidation (M00087)
Triacylglycerol biosynthesis (M00089)
Phosphatidylcholine (PC) biosynthesis, choline => PC (M00090)
Phosphatidylcholine (PC) biosynthesis, PE => PC (M00091)
Phosphatidylethanolamine (PE) biosynthesis, ethanolamine => PE (M00092)
Ceramide biosynthesis (M00094)
beta-Oxidation, peroxisome, VLCFA (M00861)
Fatty acid biosynthesis in mitochondria, animals (M00873)
Heme biosynthesis, animals and fungi, glycine => heme (M00868)
Tetrahydrobiopterin biosynthesis, GTP => BH4 (M00842)
Arginine biosynthesis, ornithine => arginine (M00844)
Glycogen degradation, glycogen => glucose-6P (M00855)
Glycogen biosynthesis, glucose-1P => glycogen/starch (M00854)
Lipoic acid biosynthesis, eukaryotes, octanoyl-ACP => dihydrolipoyl-H (M00882)
Lipoic acid biosynthesis, animals and bacteria, octanoyl-ACP => dihydrolipoyl-H => dihydrolipoyl-E2 (M00883)
Molybdenum cofactor biosynthesis, GTP => molybdenum cofactor (M00880)
UDP-GlcNAc biosynthesis, eukaryotes, Fru-6P => UDP-GlcNAc (M00892)
O-glycan biosynthesis, mannose type (core M3) (M00872)
Pyrimidine deoxyribonucleotide biosynthesis, UDP => dTTP (M00938)
Proline degradation, proline => glutamate (M00970)
Proline metabolism (M00972)
Guanine ribonucleotide degradation, GMP => Urate (M00959)
CMP-Neu5Ac/Neu5Gc biosynthesis, animals, UDP-GlcNAc => CMP-Neu5Ac => CMP-Neu5Gc (M00955)
Betaine metabolism, animals, betaine => glycine (M00974)
Adenine ribonucleotide degradation, AMP => Urate (M00958)
NAD biosynthesis, tryptophan => quinolinate => NAD (M00912)
GDP-L-Fuc biosynthesis, GDP-Man => GDP-L-Fuc (M01016)
GPI-anchor remodeling (M00983)
UDP-GlcNAc biosynthesis, GlcNAc => UDP-GlcNAc (M01003)
GDP-Man biosynthesis, Man => GDP-Man (M01015)
GDP-L-Fuc biosynthesis, L-Fuc => GDP-L-Fuc (M01001)
GDP-Man biosynthesis, Fru-6P => GDP-Man (M01000)
C19-Steroid hormone biosynthesis, pregnenolone => testosterone => dihydrotestosterone (M00976)

Related pathways
Glycolysis / Gluconeogenesis; Citrate cycle (TCA cycle); Pentose phosphate pathway; Pentose and glucuronate interconversions; Fructose and mannose metabolism; Galactose metabolism; Ascorbate and aldarate metabolism; Fatty acid biosynthesis; Fatty acid elongation; Fatty acid degradation; Steroid biosynthesis; Primary bile acid biosynthesis; Ubiquinone and other terpenoid-quinone biosynthesis; Steroid hormone biosynthesis; Oxidative phosphorylation; Arginine biosynthesis; Purine metabolism; Caffeine metabolism; Pyrimidine metabolism; Alanine, aspartate and glutamate metabolism; Glycine, serine and threonine metabolism; Cysteine and methionine metabolism; Valine, leucine and isoleucine degradation; Valine, leucine and isoleucine biosynthesis; Lysine degradation; Arginine and proline metabolism; Histidine metabolism; Tyrosine metabolism; Phenylalanine metabolism; Tryptophan metabolism; Phenylalanine, tyrosine and tryptophan biosynthesis; beta-Alanine metabolism; Taurine and hypotaurine metabolism; Phosphonate and phosphinate metabolism; Selenocompound metabolism; D-Amino acid metabolism; Glutathione metabolism; Starch and sucrose metabolism; N-Glycan biosynthesis; Other glycan degradation; Mucin type O-glycan biosynthesis; Various types of N-glycan biosynthesis; Other types of O-glycan biosynthesis; Mannose type O-glycan biosynthesis; Amino sugar and nucleotide sugar metabolism; Neomycin, kanamycin and gentamicin biosynthesis; Glycosaminoglycan degradation; Glycosaminoglycan biosynthesis - chondroitin sulfate / dermatan sulfate; Glycosaminoglycan biosynthesis - keratan sulfate; Glycosaminoglycan biosynthesis - heparan sulfate / heparin; Glycerolipid metabolism; Inositol phosphate metabolism; Glycosylphosphatidylinositol (GPI)-anchor biosynthesis; Glycerophospholipid metabolism; Ether lipid metabolism; Arachidonic acid metabolism; Linoleic acid metabolism; alpha-Linolenic acid metabolism; Sphingolipid metabolism; Glycosphingolipid biosynthesis - lacto and neolacto series; Glycosphingolipid biosynthesis - globo and isoglobo series; Glycosphingolipid biosynthesis - ganglio series; Pyruvate metabolism; Glyoxylate and dicarboxylate metabolism; Propanoate metabolism; Butanoate metabolism; One carbon pool by folate; Thiamine metabolism; Riboflavin metabolism; Vitamin B6 metabolism; Nicotinate and nicotinamide metabolism; Pantothenate and CoA biosynthesis; Biotin metabolism; Lipoic acid metabolism; Folate biosynthesis; Retinol metabolism; Porphyrin metabolism; Terpenoid backbone biosynthesis; Nitrogen metabolism; Sulfur metabolism; Metabolism of xenobiotics by cytochrome P450; Drug metabolism - cytochrome P450; Drug metabolism - other enzymes; Biosynthesis of unsaturated fatty acids
